495.31 (emmamglass/PATHGENN): Glucosinolate biosynthesis
Organism: Neisseria elongata
6 reactions and 1 gene.
The model file names no subsystems; reactions are grouped by the subsystem or pathway that their identifiers have in BiGG, VMH, KEGG or MetaCyc, so a group may be only a fragment of its pathway.
Identifiers like nel:NELON_05475 are KEGG genes, often of other species, which seem to stand in for this genome's matching genes.

1. 2-(2'-methylthio)ethylmalate hydroxymutase (rxn13975_c), EC 5.4.4.-
   2-(2'-Methylthio)ethylmalate ⇌ 3-(2'-Methylthio)ethylmalate  (cytosol)
   Genes: nel:NELON_05475

2. 2-(3'-methylthio)heptylmalate hydroxymutase (rxn14156_c), EC 5.4.4.-
   2-(7'-Methylthio)heptylmalate ⇌ 3-(7'-Methylthio)heptylmalate  (cytosol)
   Genes: nel:NELON_05475

3. 2-(3'-methylthio)butylmalate hydroxymutase (rxn14059_c), EC 5.4.4.-
   2-(4'-Methylthio)butylmalate ⇌ 3-(4'-Methylthio)butylmalate  (cytosol)
   Genes: nel:NELON_05475

4. 2-(3'-methylthio)pentylmalate hydroxymutase (rxn14278_c), EC 5.4.4.-
   2-(5'-Methylthio)pentylmalate ⇌ 3-(5'-Methylthio)pentylmalate  (cytosol)
   Genes: nel:NELON_05475

5. 2-(3'-methylthio)hexylmalate hydroxymutase (rxn13995_c), EC 5.4.4.-
   2-(6'-Methylthio)hexylmalate ⇌ 3-(6'-Methylthio)hexylmalate  (cytosol)
   Genes: nel:NELON_05475

6. 2-(3'-methylthio)propylmalate hydroxymutase (rxn14248_c), EC 5.4.4.-
   2-(3'-Methylthio)propylmalate ⇌ 3-(3'-Methylthio)propylmalate  (cytosol)
   Genes: nel:NELON_05475